Path2Models BMID000000142569: Styrene degradation
Organism: Streptococcus suis A7
2 reactions and 1 gene.
The model assigns no subsystems; reactions are grouped by the KEGG pathway of their KEGG reaction, so a group may be only a fragment of its pathway. Arrows are two-way because the pipeline did not curate directions.

- H(+) + H2O + 2-phenylacetamide <-> H(+) + NH4(+) + phenylacetate in the intracellular. 2-phenylacetamide amidohydrolase (EC 3.5.1.4), encoded by SSUA7_0284. KEGG R02540.
- H2O + acrylamide <-> acrylate + NH4(+) in the intracellular. R05551 (EC 3.5.1.4, 3.5.1.49), encoded by SSUA7_0284. KEGG R05551.